One subsystem of Ralstonia solanacearum GMI1000 (ModelSEED/ProjectNotebooks), a genome-scale metabolic model of Ralstonia pseudosolanacearum GMI1000: 3 reactions and 7 genes.
The model file names no subsystems; reactions are grouped by the subsystem or pathway that their identifiers have in BiGG, VMH, KEGG or MetaCyc, so a group may be only a fragment of its pathway.

1. 6-Amino-2-oxohexanoate cyclation
   2-Oxo-6-aminocaproate → delta1-Piperideine-2-carboxylate + H+ + H2O  (cytosol)
   Genes: none (spontaneous)

2. L-Lysine carboxy-lyase, EC 4.1.1.18
   H+ + L-Lysine → CO2 + Cadaverine  (cytosol)
   Genes: peg_2365

3. Butanoyl-CoA:(acceptor) 2,3-oxidoreductase, EC 1.3.1.44, 1.3.8.1
   NADH + H+ + Crotonyl-CoA → NAD + Butyryl-CoA  (cytosol)
   Genes: peg_3476 or peg_2044 or peg_274 or peg_537 or peg_279 or peg_4092

Genes: peg_2365, peg_3476, peg_2044, peg_274, peg_537, peg_279, peg_4092

Subsystem: Lysine degradation